One subsystem of 685782.3 (emmamglass/ProbioticsAndWomensHealth), a genome-scale metabolic model of Bartonella rochalimae ATCC BAA-1498: 14 reactions and 18 genes.
The model file names no subsystems; reactions are grouped by the subsystem or pathway that their identifiers have in BiGG, VMH, KEGG or MetaCyc, so a group may be only a fragment of its pathway.
The model names genes by KEGG entries, such as bara:BA1379B_011630. These are probably homologs, not this organism's own genes.

reaction | equation | compartment | EC | gene rule | PMID
Hydrogenobyrinic-Acid-A,C-Diamide:Cobalt Cobalt-Ligase (Adp-Forming) | H2O + Co2+ + Hydrogenobyrinate diamide + ATP <-> Phosphate + Cob(II)yrinate diamide + ADP + 5 H+ | cytosol | 6.6.1.2 | bara:BA1379B_011630 or bara:BA1379B_011640 | -
cob(II)yrinic acid-a,c-diamide:FMN oxidoreductase | FMNH2 + 2 Cob(II)yrinate diamide <-> 2 Cob(I)yrinate diamide + FMN + 2 H+ | cytosol | 1.16.8.1 | bara:BA1379B_005830 | -
Coproporphyrinogen-Iii:S-Adenosyl-L-Methionine Oxidoreductase(Decarboxylating) | CoproporphyrinogenIII + 2 S-Adenosyl-L-methionine <-> 2 L-Methionine + ProtoporphyrinogenIX + 2 5'-Deoxyadenosine + 2 CO2 | cytosol | 1.3.98.3, 1.3.99.22 | shi:Shel_10300 or aar:Acear_0601 | -
Anaerobic Cobalt Chelatase | Sirohydrochlorin + Co2+ <-> Cobalt-precorrin 2 + 2 H+ | cytosol | 4.99.1.3 | kal:KALB_1452 | -
Magnesium-protoporphyrin IX chelatase | Mg + Protoporphyrin + H2O + ATP <-> Mg-protoporphyrin IX + ADP + Phosphate + 3 H+ | cytosol | 6.6.1.1 | suam:BOO69_19460 or mka:MK0192 | -
(S)-4-Amino-5-oxopentanoate 4,5-aminomutase | L-Glutamate1-semialdehyde <-> 5-Aminolevulinate | cytosol | 5.4.3.8 | ncn:BZZ01_15460 | -
S-Adenosyl-L-Methionine:Cobalt-Precorrin-5B (C1)-Methyltransferase | Cobalt-precorrin 5B + S-Adenosyl-L-methionine <-> Cobalt-precorrin 6 + S-Adenosyl-homocysteine + H+ | cytosol | 2.1.1.195 | fpr:FP2_02770 or fpa:FPR_29210 or pth:PTH_0951 | -
Precorrin 5 <=> Precorrin 6X | Precorrin 5 + H2O + S-Adenosyl-L-methionine <-> Acetate + Precorrin 6A + S-Adenosyl-homocysteine + 2 H+ | cytosol | 2.1.1.152 | mbry:B1812_16085 | -
S-adenosyl-L-methionine:precorrin-4 C11 methyltransferase | Precorrin 4 + S-Adenosyl-L-methionine <-> Precorrin 5 + S-Adenosyl-homocysteine + H+ | cytosol | 2.1.1.133 | cthe:Chro_4901 | -
Precorrin-4 C11-Methyltransferase | Cobalt-precorrin 4 + S-Adenosyl-L-methionine <-> Cobalt-precorrin 5 + S-Adenosyl-homocysteine | cytosol | 2.1.1.133 | cthe:Chro_4901 | -
Ferroxidase, Iron Ii:Oxygen Oxidoreductase | 4 Fe2+ + O2 + 4 H+ <-> 4 fe3 + 2 H2O | cytosol | 1.16.3.1 | bara:BA1379B_004130 | -
Heme O Biosynthesis | Heme + H2O + Farnesyldiphosphate <-> hemeO + PPi + H+ | cytosol | 2.5.1.- | bara:BA1379B_008190 | -
CobT | Dimethylbenzimidazole + Nicotinate ribonucleotide <-> H+ + Niacin + alpha-Ribazole 5'-phosphate | cytosol | 2.4.2.21 | barr:Bra60_005540 | -
alpha-ribazole 5-phosphate phosphatase | alpha-Ribazole 5'-phosphate + H2O -> alpha-Ribazole + Phosphate | cytosol | 3.1.3.73 | kre:GWK63_00375 | -

Genes: bara:BA1379B_011630, bara:BA1379B_011640, bara:BA1379B_005830, shi:Shel_10300, aar:Acear_0601, mbry:B1812_16085, kre:GWK63_00375, kal:KALB_1452, suam:BOO69_19460, mka:MK0192, ncn:BZZ01_15460, fpr:FP2_02770, fpa:FPR_29210, pth:PTH_0951, bara:BA1379B_004130, bara:BA1379B_008190, barr:Bra60_005540, cthe:Chro_4901

Subsystem: Porphyrin and chlorophyll metabolism